Isolated in Homo sapiens
Subsystem of blankName (QuantitativeBiology/ai-hackathon-humangem), a genome-scale metabolic model of Homo sapiens. It holds 158 reactions and 524 genes.

1. cocaine benzoylhydrolase (MAR08643), EC 3.1.1.1, 3.1.1.84, 3.1.1.56
   cocaine + H2O -> benzoate + ecgonine-methyl ester + H+  (cytosol)
   Genes: CES5A or CES3 or CES2 or CES1

2. cocaine benzoylhydrolase (MAR08645), EC 3.1.1.84
   cocaine + H2O -> benzoate + ecgonine-methyl ester + H+  (endoplasmic reticulum)
   Genes: CES2

3. MAR08648, EC 3.1.1.3
   ecgonine-methyl ester + H2O -> ecgonine + H+ + methanol  (endoplasmic reticulum)
   Genes: AADAC

4. MAR01404
   8-peroxy-docosahexaenoate + H+ <-> DHA + O2-  (cytosol)
   Evidence: PMID 10694406

5. MAR01403
   7-peroxy-docosahexaenoate + H+ <-> DHA + O2-  (cytosol)
   Evidence: PMID 10694406

6. MAR01405
   DHA + O2- -> 10-peroxy-docosahexaenoate + H+  (cytosol)
   Evidence: PMID 10694406

7. MAR01415
   10-peroxy-docosahexaenoate + ascorbate + O2 -> 14-hydroperoxy-H4-neuroprostane + monodehydroascorbate  (cytosol)
   Evidence: PMID 12088281, 10694406

8. MAR01428
   14-hydroperoxy-H4-neuroprostane + ascorbate <-> 14-hydroxy-E4-neuroprostane + dehydroascorbic acid + H2O  (cytosol)
   Evidence: PMID 12088281, 10694406

9. MAR01420
   7-hydroperoxy-H4-neuroprostane + ascorbate <-> 7-hydroxy-E4-neuroprostane + dehydroascorbic acid + H2O  (cytosol)
   Evidence: PMID 10694406, 12088281, 10694406, 12088281

10. MAR01421
   7-hydroperoxy-H4-neuroprostane + ascorbate <-> 7-hydroxy-D4-neuroprostane + dehydroascorbic acid + H2O  (cytosol)
   Evidence: PMID 12088281, 10694406

11. MAR01422
   10-hydroperoxy-H4-neuroprostane + ascorbate <-> 10-hydroxy-E4-neuroprostane + dehydroascorbic acid + H2O  (cytosol)
   Evidence: PMID 12088281, 10694406

12. MAR01423
   10-hydroperoxy-H4-neuroprostane + ascorbate <-> 10-hydroxy-D4-neuroprostane + dehydroascorbic acid + H2O  (cytosol)
   Evidence: PMID 12088281, 10694406

13. MAR01424
   11-hydroperoxy-H4-neuroprostane + ascorbate <-> 11-hydroxy-E4-neuroprostane + dehydroascorbic acid + H2O  (cytosol)
   Evidence: PMID 10694406, 12088281, 10694406, 12088281

14. MAR01425
   11-hydroperoxy-H4-neuroprostane + ascorbate <-> 11-hydroxy-D4-neuroprostane + dehydroascorbic acid + H2O  (cytosol)
   Evidence: PMID 12088281, 10694406

15. MAR01426
   13-hydroperoxy-H4-neuroprostane + ascorbate <-> 13-hydroxy-E4-neuroprostane + dehydroascorbic acid + H2O  (cytosol)
   Evidence: PMID 12088281, 10694406

16. MAR01429
   14-hydroperoxy-H4-neuroprostane + ascorbate <-> 14-hydroxy-D4-neuroprostane + dehydroascorbic acid + H2O  (cytosol)
   Evidence: PMID 12088281, 10694406

17. MAR01432
   20-hydroperoxy-H4-neuroprostane + ascorbate <-> 20-hydroxy-D4-neuroprostane + dehydroascorbic acid + H2O  (cytosol)
   Evidence: PMID 12088281, 10694406

18. MAR01433
   20-hydroperoxy-H4-neuroprostane + ascorbate <-> 20-hydroxy-E4-neuroprostane + dehydroascorbic acid + H2O  (cytosol)
   Evidence: PMID 12088281, 10694406

19. [peptide]-glycine,ascorbate:oxygen oxidoreductase (2-hydroxylating) (MAR09542), EC 1.14.17.3
   dehydroascorbic acid + H2O + peptidylamidoglycolate <-> ascorbate + O2 + peptidylglycine  (cytosol)
   Genes: PAM

20. MAR01406
   11-peroxy-docosahexaenoate + H+ <-> DHA + O2-  (cytosol)
   Evidence: PMID 10694406

21. MAR01407
   14-peroxy-docosahexaenoate + H+ <-> DHA + O2-  (cytosol)
   Evidence: PMID 10694406

22. MAR01408
   16-peroxy-docosahexaenoate + H+ <-> DHA + O2-  (cytosol)
   Evidence: PMID 10694406

23. MAR01409
   17-peroxy-docosahexaenoate + H+ <-> DHA + O2-  (cytosol)
   Evidence: PMID 10694406

24. MAR01410
   2 DHA + 3 O2 -> 11-peroxy-docosahexaenoate + 4-hydroperoxy-H4-neuroprostane + H+  (cytosol)
   Evidence: PMID 12088281, 10694406

25. MAR01418
   4-hydroperoxy-H4-neuroprostane + 2 H+ <-> 4-hydroxy-D4-neuroprostane + H2O  (cytosol)
   Evidence: PMID 12088281, 10694406

26. MAR01419
   4-hydroperoxy-H4-neuroprostane + 2 H+ <-> 4-hydroxy-E4-neuroprostane + H2O  (cytosol)
   Evidence: PMID 12088281, 10694406

27. MAR01411
   2 DHA + 3 O2 -> 11-peroxy-docosahexaenoate + 7-hydroperoxy-H4-neuroprostane + H+  (cytosol)
   Evidence: PMID 12088281, 10694406

28. MAR01412
   2 DHA + 3 O2 -> 10-hydroperoxy-H4-neuroprostane + 14-peroxy-docosahexaenoate + H+  (cytosol)
   Evidence: PMID 12088281, 10694406

29. MAR01413
   2 DHA + 3 O2 -> 11-hydroperoxy-H4-neuroprostane + 7-peroxy-docosahexaenoate + H+  (cytosol)
   Evidence: PMID 12088281, 10694406

30. MAR01414
   2 DHA + 3 O2 -> 13-hydroperoxy-H4-neuroprostane + 17-peroxy-docosahexaenoate + H+  (cytosol)
   Evidence: PMID 12088281, 10694406

31. MAR01427
   13-hydroperoxy-H4-neuroprostane + 2 H+ <-> 13-hydroxy-D4-neuroprostane + H2O  (cytosol)
   Evidence: PMID 12088281, 10694406

32. MAR01416
   2 DHA + 3 O2 -> 14-peroxy-docosahexaenoate + 17-hydroperoxy-H4-neuroprostane + H+  (cytosol)
   Evidence: PMID 12088281, 10694406

33. MAR01430
   17-hydroperoxy-H4-neuroprostane + 2 H+ <-> 17-hydroxy-E4-neuroprostane + H2O  (cytosol)
   Evidence: PMID 12088281, 10694406

34. MAR01431
   17-hydroperoxy-H4-neuroprostane + 2 H+ <-> 17-hydroxy-D4-neuroprostane + H2O  (cytosol)
   Evidence: PMID 12088281, 10694406

35. MAR01417
   2 DHA + 3 O2 -> 16-peroxy-docosahexaenoate + 20-hydroperoxy-H4-neuroprostane + H+  (cytosol)
   Evidence: PMID 12088281, 10694406

36. Dextrin 6-alpha-D-glucanohydrolase (MAR09464), EC 3.2.1.3, 3.2.1.10
   dextrin + H2O -> dextrin(n-1) + glucose  (cytosol)
   Genes: SI or KANSL3 or SETD5 or EIF4EBP3 or MGAM

37. Isomaltose 6-alpha-D-glucanohydrolase (MAR09465), EC 3.2.1.10
   H2O + isomaltose -> 2 glucose  (extracellular)
   Genes: SI
   Evidence: PMID 17194452

38. MAR09466, EC 2.7.1.-
   1-deoxy-1-(N6-lysino)-D-fructose + ATP <-> ADP + fructoselysine-3-phosphate + H+  (cytosol)
   Genes: FAM20B or FN3KRP or NOL9 or FN3K or FGGY
   Evidence: PMID 11016445, 11016445

39. MAR09467, EC 2.7.1.-
   ADP + fructoseglycine-ketone-3-phosphate + H+ <-> ATP + fructoseglycine  (cytosol)
   Genes: FAM20B or FN3KRP or NOL9 or FN3K or FGGY
   Evidence: PMID 11016445, 11016445

40. MAR09468, EC 3.4.24.16
   H2O + neurotensin -> neurotensin 1-10 + neurotensin 11-13  (cytosol)
   Genes: NLN
   Evidence: PMID 11284698, 9257187, 8869556

41. MAR09469, EC 3.4.24.15
   dynorphin A-(1-8) + H2O -> dynorphin A-(1-5) + dynorphin A-(6-8)  (cytosol)
   Genes: THOP1
   Evidence: PMID 11284698, 8373360

42. L-iditol:NAD+ 2-oxidoreductase (MAR09470), EC 1.1.1.14
   H+ + L-sorbose + NADH <-> L-iditol + NAD+  (cytosol)
   Genes: SORD
   Evidence: PMID 6870831

43. 2',3'-Cyclic UMP 3'-nucleotidohydrolase (MAR09471), EC 3.1.4.37
   2,3-cyclic-UMP + H2O -> 3-UMP + H+  (cytosol)
   Genes: CNP
   Evidence: PMID 12225906, 12225906, 12225906, 12225906

44. MAR09472, EC 3.4.14.9
   H2O + neuromedin B -> neuromedin B(1-3) + neuromedin B(4-10)  (cytosol)
   Genes: TPP1
   Evidence: PMID 12038963

45. MAR09473, EC 3.4.17.1, 3.4.17.5
   H2O + neuromedin N -> leucine + neuromedin N(1-4)  (cytosol)
   Genes: CPA1 or CPA2 or CPA5 or CPA3 or CPA6
   Evidence: PMID 1309362

46. MAR09474, EC 2.1.1.6
   hippurate + SAM -> H+ + O-methylhippurate + SAH  (cytosol)
   Genes: COMT or LRRC51
   Evidence: PMID 4436409

47. MAR09475, EC 3.4.21.35
   2 H2O + somatostatin -> alanine + glycine + somatostatin fragment 3-14  (cytosol)
   Genes: KLK1 or KLK2
   Evidence: PMID 9355730

48. Hydrolysis of Alanylalanine (MAR06861)
   H2O + D-alanyl-D-alanine <-> 2 alanine  (cytosol)
   Genes: CNDP2 or CNDP1
   Evidence: PMID 6993048, 4652039, 4919261, 20178671, 12473676

49. MAR09476, EC 3.4.19.6
   H2O + TRH -> 5-oxoproline + histidyl-prolinamide  (cytosol)
   Genes: TRHDE
   Evidence: PMID 10491199

50. MAR09477, EC 3.4.15.1
   H2O + N-acetyl-seryl-aspartyl-lysyl-proline -> lysyl-proline + N-acetyl-seryl-aspartate  (cytosol)
   Genes: ACE
   Evidence: PMID 11244003

51. MAR09478, EC 3.4.15.-
   beta-casomorphin + H2O -> beta-casomorphin (1-6) + isoleucine  (cytosol)
   Genes: ACE2
   Evidence: PMID 10969042, 11815627

52. MAR09479, EC 3.4.15.-
   H2O + neocasomorphin -> isoleucine + neocasomorphin (1-5)  (cytosol)
   Genes: ACE2
   Evidence: PMID 10969042, 11815627

53. MAR09480, EC 3.4.15.-
   apelin-13 + H2O -> apelin-(1-12) + phenylalanine  (cytosol)
   Genes: ACE2
   Evidence: PMID 11815627, 10969042, 11384769

54. MAR09481, EC 3.4.21.39
   2 H2O + kinetensin -> kinetensin 1-7 + leucine + phenylalanine  (cytosol)
   Genes: CMA1
   Evidence: PMID 1800960

55. MAR09482, EC 3.4.17.1, 3.4.17.5
   H2O + kinetensin -> kinetensin 1-8 + leucine  (cytosol)
   Genes: CPA1 or CPA2 or CPA5 or CPA3 or CPA6
   Evidence: PMID 1800960

56. MAR09483, EC 3.4.21.59
   2 H2O + kinetensin -> kinetensin 1-3 + kinetensin 4-8 + leucine  (extracellular)
   Genes: TPSD1 or TPSAB1 or TPSB2
   Evidence: PMID 1800960

57. P1,P4-bis(5'-guanosyl)-tetraphosphate guanylylhydrolase (MAR09484), EC 3.6.1.17
   H2O + P1,P4-bis(5-guanosyl)-tetraphosphate -> GMP + GTP + 2 H+  (cytosol)
   Genes: NUDT2

58. [1,4-(N-Acetyl-beta-D-glucosaminyl)]n glycanohydrolase (MAR09485), EC 3.2.1.14
   chitin + H2O -> chitin(n-1) + N-acetylglucosamine  (cytosol)
   Genes: MANSC1 or CHI3L1 or CHIT1 or CHIA

59. glycoprotein-N-acetyl-D-glucosaminyl-phospho-D-mannose N-acetyl-D-glucosaminylphosphohydrolase (MAR09548), EC 3.1.4.45
   glycoprotein-N-acetyl-D-glucosaminyl-phospho-D-mannose + H2O <-> glycoprotein-phospho-D-mannose + N-acetylglucosamine  (cytosol)
   Genes: NAGPA

60. NAD+:poly(adenosine diphosphate D-ribose)ADP-D-ribosyltransferase (MAR09487), EC 2.4.2.30
   (ADP-D-ribosyl)n+1-acceptor + NAD+ <-> (ADP-D-ribosyl)n-acceptor + H+ + nicotinamide  (cytosol)
   Genes: (TNKS2 and TNKS) or PARP3 or PARP12 or PARP4 or ZC3HAV1 or PARP11 or PARP2 or PARP6 or PARP9 or PARP16 or PARP1 or PARP8 or TIPARP or PARP14 or PARP15 or PARP10

61. Ubiquitin-C-terminal-thiolester hydrolase (MAR09490), EC 3.1.2.15
   H2O + ubiquitin C terminal thiolester -> H+ + thiol + ubiquitin  (cytosol)
   Genes: USP2 or USP28 or USP36 or USP13 or OTUD5 or USP33 or CYLD or USP40 or USP48 or USP14 or USP11 or USP10 or USP31 or USP42 or USP46 or USP5 or USP4 or USP9Y or USP34 or USP35 or USP45 or STAMBP or USP22 or USP9X or USP6 or USP29 or USP26 or USP30 or USP15 or USP37 or USP44 or USP20 or STAMBPL1 or USP8 or USP3 or USP21 or USP12 or USP43 or USP25 or USP16 or USP41P or USP24 or USP1 or USP49 or USP38 or USP47 or USP32 or USP19 or USP18 or USP7 or USP17L2 or USP17L5 or USP17L30 or USP17L26 or USP17L25 or USP17L28 or USP17L29 or USP17L24 or USP17L27 or USP51 or USP17L22 or USP27X

62. MAR09491, EC 6.3.2.19
   [protein]-L-lysine + ATP + ubiquitin -> [protein]-N-ubiquityllysine + AMP + PPi  (cytosol)
   Genes: (RNF40 and RNF20) or (UBA2 and SAE1) or (RNF2 and RING1) or HECW1 or MYCBP2 or MYLIP or UBE3C or RNF216 or UBR7 or RNF14 or UBR2 or UBA6 or RNF19A or NEDD4L or NEDD4 or RNF126 or RAD18 or HLTF or UBE2D1 or CHFR or MKRN2 or UBE2T or UBE2A or UBE2K or ITCH or UBE2D4 or CNOT4 or RNF13 or HACE1 or HUWE1 or BRAP or MUL1 or RNF31 or HECTD1 or MARCHF2 or CDC34 or CCNB1IP1 or RNF125 or MIB1 or MID1 or MGRN1 or STUB1 or UBE2I or HERC1 or UBE2W or UBR5 or CBLL1 or NRF1 or UBE2R2 or NEURL1 or UBE2S or RNF167 or SMURF2 or UBE2D3 or UBE4A or CBL or RNF8 or RNF130 or UBE3A or CBLB or FANCL or BIRC6 or RNF19B or RNF146 or UBE2B or TRIM32 or RBBP6 or WWP1 or HECTD3 or UBR4 or HERC2 or UBE2M or UBE4B or UBA1 or UBE2D2 or TRAF7 or TRIM5 or UBE2G1 or RNF128 or MKRN1 or RNF138 or MDM2 or MARCHF7 or RNF144B or BARD1 or HECW2 or HERC3 or RNF185 or MARCHF9 or UBE2Q2 or CBLC or COP1 or UBR3 or MARCHF4 or UBA3 or MARCHF1 or MARCHF6 or RNF217 or SHPRH or UHRF2 or LRSAM1 or HERC4 or UBE3B or RNF144A or TRIP12 or TRIM11 or SH3RF1 or SH3RF2 or UBE2L6 or TRIM63 or UBE2Z or UBR1 or AMFR or UBE2J2 or UBE2Q1 or SYVN1 or ZSWIM2 or RNF149 or RNF25 or RCHY1 or RNF123 or RNF180 or HECTD2 or MARCHF8 or RAG1 or RNF187 or RFWD3 or UBE2E3 or UBE2E1 or RNF139 or SH3RF3 or MARCHF10 or MARCHF3 or UBE2C or CBLL2 or UBE2O or RNF152 or UBE2U or UBE2N or MKRN3 or ZNRF2 or RNF182 or PJA1 or SIAH2 or RNF41 or UBA7 or UBE2E2 or TTC3 or MARCHF11 or UBE2F or UBE2G2 or PRKN or UBE2L3 or ZNRF1 or UBE2H or NHLRC1 or RNF133 or SIAH1 or TRIM33 or MIB2 or TOPORS or MARCHF5 or WWP2 or SMURF1 or UBE2J1 or DZIP3 or PJA2 or RNF5 or NEURL1B or UBE2QL1 or RNF103 or RNF115 or UHRF1

63. Peptidylproline cis-trans-isomerase (MAR09492), EC 5.2.1.8
   peptidylproline-(omega=0) <-> peptidylproline-(omega=180)  (cytosol)
   Genes: (PPIE and PPWD1 and PPIL1 and PPIL3) or FKBP4 or FKBP6 or FKBP7 or FKBP1A or FKBP5 or PPIL2 or FKBP3 or PIN4 or FKBP8 or FKBP14 or PPIF or NKTR or FKBP1B or FKBP9 or PIN1 or PPIL4 or FKBP11 or PPIG or FKBP10 or CWC27 or PPIB or PPIC or PPID or PPIH or FKBP2 or PPIA or PPIAL4G or PPIAL4A or PPIAL4C or PPIAL4E

64. Acetyl-CoA:histone acetyltransferase (MAR09495), EC 2.3.1.48
   CoA + H+ + histone-N6-acetyl-L-lysine <-> acetyl-CoA + histone-L-lysine  (cytosol)
   Genes: (CREBBP and NCOA3) or KAT6A or NCOA1 or EP300 or KAT8 or KAT2A or KAT2B or GTF3C4 or HAT1 or CDY2B or ELP3 or CLOCK or KAT7 or KAT6B or CDY1 or CDY1B or KAT5 or CDY2A or OGA

65. Acetyl-CoA:arylamine N-acetyltransferase (MAR09527), EC 2.3.1.5
   acetanilide + CoA <-> acetyl-CoA + aniline  (cytosol)
   Genes: NAT2 or NAT1

66. Protein-glutamine:amine gamma-glutamyltransferase (MAR09496), EC 2.3.2.13
   [protein]-L-glutamine + alkylamine -> [protein]-N5-alkylglutamine + NH4+  (cytosol)
   Genes: TGM1 or TGM5 or F13A1 or TGM3 or F13B or TGM7 or TGM4 or TGM6 or TGM2

67. P1,P3-bis(5'-adenosyl)-triphosphate adenylohydrolase (MAR09497), EC 3.6.1.29
   apppA + H2O -> ADP + AMP + 2 H+  (cytosol)
   Genes: FHIT

68. S-palmitoylprotein hydrolase (MAR09499), EC 3.1.2.22
   H2O + S-palmitoylprotein -> [protein]-L-cysteine + H+ + palmitate  (cytosol)
   Genes: PPT1 or PPT2 or EGFL8

69. DNA-6-O-methylguanine:protein-L-cysteine S-methyltransferase (MAR09498), EC 2.1.1.63
   [protein]-L-cysteine + DNA containing 6-O-methylguanine -> [protein]-S-methyl-L-cysteine + DNA containing guanine  (cytosol)
   Genes: MGMT
   Evidence: PMID 34982531

70. S-Adenosyl-L-methionine:protein-L-isoaspartate O-methyltransferase (MAR09500), EC 2.1.1.77
   [protein]-L-isoaspartate-methyl ester + H+ + SAH <-> [protein]-L-isoaspartate + SAM  (cytosol)
   Genes: PCMT1

71. NADPH:ferricytochrome oxidoreductase (MAR09501), EC 1.6.2.4
   2 ferrocytochrome C + H+ + NADP+ <-> 2 ferricytochrome C + NADPH  (cytosol)
   Genes: POR

72. MAR09502, EC 3.4.21.26
   H2O + oxytocin -> glycinamide + H+ + oxytocin 1-8  (cytosol)
   Genes: PREP

73. ATP:rhodopsin phosphotransferase (MAR09503), EC 2.7.11.14
   ATP + rhodopsin -> ADP + phosphorhodopsin  (cytosol)
   Genes: GRK7 or GRK1

74. S-Adenosyl-L-methionine:thiopurine S-methyltransferase (MAR09504), EC 2.1.1.67
   6-methylmercaptopurine + H+ + SAH <-> SAM + thiopurine  (cytosol)
   Genes: TPMT

75. alpha-tubulin:L-tyrosine ligase (ADP-forming) (MAR09505), EC 6.3.2.25
   ADP + alpha tubulin + H+ + Pi <-> ATP + detyrosinated alpha-tubulin + tyrosine  (cytosol)
   Genes: TTL or BRPF1

76. Polynucleotide 3'-phosphohydrolase (MAR09506), EC 3.1.3.32
   3-phosphopolynucleotide + H2O -> Pi + polynucleotide  (cytosol)
   Genes: PNKP

77. 5'-Phosphopolynucleotide 5'-phosphohydrolase (MAR09507), EC 3.1.3.33
   5-phosphopolynucleotide + H2O -> Pi + polynucleotide  (cytosol)
   Genes: RNGTT

78. GTP:mRNA guanylyltransferase (MAR09508), EC 2.7.7.50
   (5)ppPur-mRNA + GTP -> G(5)pppR-RNA + PPi  (cytosol)
   Genes: RNGTT

79. S-adenosyl-L-methionine:mRNA (guanine-N7-)-methyltransferase (MAR09509), EC 2.1.1.56
   G(5)pppR-RNA + SAM <-> m7G(5')pppR-RNA + SAH  (cytosol)
   Genes: RNMT

80. S-adenosyl-L-methionine:5-(N7-methyl 5-triphosphoguanosine)-(purine-ribonucleotide)-[mRNA] 2-O-methyltransferase (MAR09510), EC 2.1.1.57
   H+ + m7G(5')pppRm-RNA (mRNA containing a 2'-O-methylpurine cap) + SAH <-> m7G(5')pppR-RNA + SAM  (cytosol)
   Genes: CMTR1

81. S-Adenosyl-L-methionine:mRNA (2'-O-methyladenosine-N6-)-methyltransferase (MAR09511), EC 2.1.1.62
   H+ + m7G(5')pppm6Am (mRNA containing an N6,2'-O-dimethyladenosine cap) + SAH <-> m7G(5')pppAm + SAM  (cytosol)
   Genes: METTL3

82. Tetradecanoyl-CoA:glycylpeptide N-tetradecanoyltransferase (MAR09512), EC 2.3.1.97
   CoA + N-tetradecanoylglycylpeptide <-> glycylpeptide + myristoyl-CoA  (cytosol)
   Genes: NMT1 or NMT2

83. Nomega,Nomega'-dimethyl-L-arginine dimethylamidohydrolase (MAR09513), EC 3.5.3.18
   H2O + NG,NG-dimethyl-L-arginine -> citrulline + dimethylamine  (cytosol)
   Genes: DDAH1 or DDAH2

84. N,N,N-trimethylamine,NADPH:oxygen oxidoreductase (N-oxide-forming) (MAR09514), EC 1.14.13.8
   NADPH + O2 + trimethylamine -> H2O + NADP+ + trimethylamine-N-oxide  (cytosol)
   Genes: FMO3 or FMO1 or FMO4 or FMO2 or FMO5

85. N-Acyl-O-acetylneuraminate O-acetylesterase (MAR09515), EC 3.1.1.53
   H2O + N-acetyl-O-acetylneuraminate -> acetate + N-acetylneuraminate  (cytosol)
   Genes: SIAE

86. tRNA-guanosine34:queuine tRNA-D-ribosyltransferase (MAR09518), EC 2.4.2.29
   guanine + tRNA-queuine <-> queuine + tRNA-guanine  (cytosol)
   Genes: QTRT2 or QTRT1

87. S-Adenosyl-L-methionine:tRNA guanine N2-methyltransferase (MAR09519), EC 2.1.1.214, 2.1.1.215, 2.1.1.216
   H+ + SAH + tRNA containing N2-methylguanine <-> SAM + tRNA-guanine  (cytosol)
   Genes: TRMT11 or TRMT1

88. S-Adenosyl-L-methionine:tRNA guanine N7-methyltransferase (MAR09520), EC 2.1.1.33
   SAH + tRNA containing N7-methylguanine <-> SAM + tRNA-guanine  (cytosol)
   Genes: METTL1

89. S-adenosyl-L-methionine:tRNA 5-methylaminomethyl-2-thiouridine methyltransferase (MAR09521), EC 2.8.1.-
   H+ + SAH + tRNA containing 5-methylaminomethyl-2-thiouridylate <-> SAM + tRNA containing 5-aminomethyl-2-thiouridine  (cytosol)
   Genes: TRMU

90. Aminoacyl-tRNA aminoacylhydrolase (MAR09522), EC 3.1.1.29
   H2O + N-substituted aminoacyl tRNA -> N-substituted amino acid + tRNA  (cytosol)
   Genes: PTRH2 or MRPL58 or PTRH1

91. delta2-isopentenyl-diphosphate:tRNA isopentenyltransferase (MAR09523), EC 2.5.1.75
   dimethylallyl-PP + tRNA -> PPi + tRNA containing 6-isopentenyladenosine  (cytosol)
   Genes: TRIT1

92. tRNA-uridine uracilmutase (MAR09524), EC 5.4.99.12
   tRNA-pseudouridine <-> tRNA-uridine  (cytosol)
   Genes: PUS1

93. MAR09525, EC 2.1.1.137
   arsenite + SAM <-> H+ + methylarsonate + SAH  (cytosol)
   Genes: AS3MT

94. ATP:beta-adrenergic-receptor phosphotransferase (MAR09528), EC 2.7.11.15
   [beta-adrenergic-receptor] + ATP + H+ -> ADP + phospho-[beta adrenergic receptor]  (cytosol)
   Genes: GRK3 or GRK2

95. N-Acetylmuramoyl-Ala amidohydrolase (MAR09529), EC 3.5.1.28
   H2O + N-acetylmuramoyl-ala -> alanine + N-acetylmuramate  (cytosol)
   Genes: PGLYRP1 or PGLYRP3 or PGLYRP2 or PGLYRP4

96. N4-(beta-N-Acetyl-D-glucosaminyl)-L-asparagine amidohydrolase (MAR09530), EC 3.5.1.26
   H2O + N4-(acetyl-beta-D-glucosaminyl)asparagine -> aspartate + H+ + N-acetyl-beta-D-glucosaminylamine  (cytosol)
   Genes: AGA

97. N-linked-glycopeptide-(N-acetyl-beta-D-glucosaminyl)-L-asparagine amidohydrolase (MAR09531), EC 3.5.1.52
   4-N-(n-acetyl-D-glucosaminyl)-protein + H2O -> N-acetyl-beta-D-glucosaminylamine + peptide-L-aspartate  (cytosol)
   Genes: NGLY1

98. Peptide-L-aspartate,2-oxoglutarate:oxygen oxidoreductase (3-hydroxylating) (MAR09532), EC 1.14.11.16
   AKG + O2 + peptide-L-aspartate -> CO2 + peptide-3-hydroxy-L-aspartate + succinate  (cytosol)
   Genes: HIF1AN or ASPH

99. Indole-3-acetamide amidohydrolase (MAR09534), EC 3.5.1.4
   (indol-3-yl)acetamide + H2O -> H+ + indoleacetate + NH3  (cytosol)
   Genes: FAAH2

100. ATP:[3-methyl-2-oxobutanoate dehydrogenase (lipoamide)] phosphotransferase (MAR09535), EC 2.7.11.4
   3-methyl-2-oxobutanoate-dehydrogenase-phosphate + ADP <-> 3-methyl-2-oxobutanoate-dehydrogenase + ATP + H+  (cytosol)
   Genes: BCKDK

101. sn-Glycero-3-phospho-1-inositol inositolphosphohydrolase (MAR09536), EC 3.1.4.43
   H2O + sn-glycero-3-phospho-1-inositol -> glycerol + H+ + inositol-1-phosphate  (cytosol)
   Genes: GDPD2 or ANXA3

102. 1-(sn-glycero-3-phospho)-1D-myo-inositol glycerophosphohydrolase (MAR09537), EC 3.1.4.44
   H2O + sn-glycero-3-phospho-1-inositol -> H+ + inositol + sn-glycerol-3-phosphate  (cytosol)
   Genes: GDE1

103. NADH:(quinone-acceptor) oxidoreductase (MAR09538), EC 1.6.5.2, 1.10.99.2
   H+ + NADH + vitamin K <-> NAD+ + reduced vitamin K  (cytosol)
   Genes: NQO2 or NQO1

104. L-arginyl-tRNA(Arg):protein arginyltransferase (MAR09541), EC 2.3.2.8
   H+ + L-arginyl-protein + tRNA(arg) <-> [protein] + L-arginyl-tRNA(arg)  (cytosol)
   Genes: ATE1

105. L-Glutaminyl-peptide gamma-gluramyltransferase (cyclizing) (MAR09543), EC 2.3.2.5
   L-glutaminyl-peptide -> 5-oxoprolyl-peptide + NH3  (cytosol)
   Genes: QPCT

106. peptide-L-methionine:thioredoxin-disulfide S-oxidoreductase [L-methionine (S)-S-oxide-forming] (MAR09544), EC 1.8.4.11
   H2O + oxidized thioredoxin + peptide-L-methionine <-> peptide-L-methionine-(S)-S-oxide + thioredoxin  (cytosol)
   Genes: MSRA

107. protein-L-lysine:oxygen 6-oxidoreductase (deaminating) (MAR09545), EC 1.4.3.13
   H2O + O2 + peptidyl-L-lysyl-peptide -> H2O2 + NH4+ + peptidyl-allysyl-peptide  (cytosol)
   Genes: LOX or LOXL2

108. RNA-3'-phosphate:RNA ligase (cyclizing, AMP-forming) (MAR09546), EC 6.5.1.4
   ATP + RNA-3-terminal-phosphate -> AMP + PPi + RNA-terminal-2,3-cyclic-phosphate  (cytosol)
   Genes: RTCA

109. UDP-N-acetyl-D-glucosamine:lysosomal-enzyme N-acetylglucosaminephosphotransferase (MAR09547), EC 2.7.8.17
   lysosomal-enzyme-D-mannose + UDP-N-acetylglucosamine <-> lysosomal-enzyme-N-acetyl-D-glucosaminyl-phospho-D-mannose + UMP  (cytosol)
   Genes: GNPTAB

110. S-Adenosyl-L-methionine:2-(3-carboxy-3-aminopropyl)-L-histidine methyltransferase (MAR09549), EC 2.1.1.98
   H+ + peptide-2-[3-carboxy-3-(methylammonio)propyl]-L-histidine + SAH <-> peptide-2-(3-carboxy-3-aminopropyl)-L-histidine + SAM  (cytosol)
   Genes: DPH5

111. [methionine synthase]-methylcob(I)alamin,S-adenosylhomocysteine:NADP+ oxidoreductase (MAR09550), EC 1.16.1.8
   2 [methionine synthase]-cob(II)alamin + NADPH + 2 SAM <-> 2 [methionine synthase]-methylcob(I)alamin + H+ + NADP+ + 2 SAH  (cytosol)
   Genes: MTRR

112. Formyl-L-methionyl peptide amidohydrolase (MAR09551), EC 3.5.1.88
   formyl-L-methionyl-peptide + H2O -> formate + H+ + methionyl-peptide  (cytosol)
   Genes: PDF

113. diphospho-myo-inositol-polyphosphate diphosphohydrolase (MAR09552), EC 3.6.1.52
   diphospho-myo-inositol-polyphosphate + H2O -> H+ + myo-inositol-polyphosphate + Pi  (cytosol)
   Genes: NUDT10 or NUDT4 or NUDT11 or NUDT3

114. MAR09553, EC 1.14.11.4
   AKG + O2 + procollagen-L-lysine -> CO2 + procollagen-5-hydroxy-L-lysine + succinate  (cytosol)
   Genes: PLOD1 or PLOD3 or PLOD2

115. GTP:5-hydroxy-L-lysine O-phosphotransferase (MAR09801), EC 2.7.1.81
   GTP + L-hydroxylysine <-> GDP + 5-Phosphonooxy-L-lysine  (cytosol)
   Genes: HYKK

116. (5R)-5-phosphooxy-L-lysine phosphate-lyase (deaminating (MAR09807), EC 4.2.3.134
   H2O + 5-Phosphonooxy-L-lysine -> 2-aminoadipate 6-semialdehyde + H+ + NH3 + Pi  (cytosol)
   Genes: PHYKPL

117. acyloxyacyl hydrolase (MAR09554), EC 3.1.1.77
   3-(acyloxy)acyl group of bacterial toxin + 2 H2O -> 3-hydroxyacyl group of bacterial toxin + 2 H+ + 2 fatty acid pool  (cytosol)
   Genes: AOAH

118. beta-D-Glucosyl-2-coumarinate glucohydrolase (MAR09555), EC 3.2.1.21
   cis-beta-D-glucosyl-2-hydroxycinnamate + H2O -> cis-2-hydroxycinnamate + glucose + H+  (cytosol)
   Genes: GBA3

119. MAR09556, EC 3.2.1.23
   H2O + lactose-6-phosphate -> lactose + Pi  (extracellular)
   Genes: LCT and GLB1L and GLB1 and TMPPE
   Evidence: PMID 3109378

120. N-acetyl-L-glutamate-5-semialdehyde:NADP+ 5-oxidoreductase (phosphrylating) (MAR09557), EC 1.2.1.41
   H+ + N-acetyl-L-glutamate-5-phosphate + NADPH -> N-acetyl-L-glutamate 5-semialdehyde + NADP+ + Pi  (mitochondria)
   Genes: ALDH18A1

121. 2-phosphoglycolate phosphohydrolase (MAR09558), EC 3.1.3.18
   2-phosphoglycolate + H2O -> glycolate + Pi  (cytosol)
   Genes: PGP

122. CTP:choline-phosphate cytidylyltransferase (MAR09559), EC 2.7.7.15
   CTP + H+ + N-trimethyl-2-aminoethylphosphonate -> CMP-N-trimethyl-2-aminoethylphosphonate + PPi  (cytosol)
   Genes: PCYT1B or PCYT1A

123. CTP:ethanolamine-phosphate cytidylyltransferase (MAR09560), EC 2.7.7.14
   2-aminoethylphosphonate + CTP + H+ -> CMP-2-aminoethylphosphonate + PPi  (cytosol)
   Genes: PCYT2

124. retinyl-palmitate palmitohydrolase (MAR09561)
   H2O + retinyl palmitate -> H+ + palmitate + retinol  (extracellular)
   Genes: CLPS
   Evidence: PMID 10769148, 8017323

125. MAR09562, EC 1.4.3.6, 1.4.3.21, 1.4.3.22
   N-methylputrescine + O2 -> 1-methylpyrrolinium + H+ + H2O2 + NH3  (cytosol)
   Genes: AOC1 or AOC3 or AOC2

126. Aldehyde:NAD+ oxidoreductase (MAR09563), EC 1.2.1.3
   H2O + NAD+ + perillyl aldehyde -> 2 H+ + NADH + perillic acid  (cytosol)
   Genes: ALDH3A2 or ALDH2 or ALDH1B1 or ALDH9A1 or ALDH7A1

127. Aldehyde:NAD+ oxidoreductase (MAR09564), EC 1.2.1.4, 1.2.1.5
   H2O + NAD+ + perillyl aldehyde -> 2 H+ + NADH + perillic acid  (mitochondria)
   Genes: ALDH2 or ALDH1B1 or ALDH7A1

128. trans-2-Methyl-5-isopropylhexa-2,5-dienoyl-CoA hydro-lyase (MAR09565), EC 4.2.1.18
   H2O + trans-2-methyl-5-isopropylhexa-2,5-dienoyl-CoA -> 3-hydroxy-2,6-dimethyl-5-methylene-heptanoyl-CoA  (mitochondria)
   Genes: AUH

129. trans-2-Methyl-5-isopropylhexa-2,5-dienoyl-CoA hydro-lyase (MAR09566), EC 5.3.3.-, 5.3.3.8
   H2O + trans-2-methyl-5-isopropylhexa-2,5-dienoyl-CoA -> 3-hydroxy-2,6-dimethyl-5-methylene-heptanoyl-CoA  (peroxisome)
   Genes: ECH1 or EHHADH

130. 3-hydroxy-2,6-dimethyl-5-methylene-heptanoyl-CoA hydro-lyase (MAR09567), EC 4.2.1.18
   cis-2-methyl-5-isopropylhexa-2,5-dienoyl-CoA + H2O -> 3-hydroxy-2,6-dimethyl-5-methylene-heptanoyl-CoA  (mitochondria)
   Genes: AUH

131. 3-hydroxy-2,6-dimethyl-5-methylene-heptanoyl-CoA hydro-lyase (MAR09568)
   cis-2-methyl-5-isopropylhexa-2,5-dienoyl-CoA + H2O -> 3-hydroxy-2,6-dimethyl-5-methylene-heptanoyl-CoA  (peroxisome)
   Genes: ECH1 or EHHADH

132. P1,P4-bis(5'-adenosyl)-tetraphosphate adenylohydrolase (MAR09570), EC 3.6.1.17
   H2O + P1,P4-bis(5-adenosyl)-tetraphosphate -> AMP + ATP + 2 H+  (cytosol)
   Genes: NUDT2

133. (5-glutamyl)-peptide:amino-acid 5-glutamyltransferase (MAR09571), EC 2.3.2.2
   gamma-glutamyl-beta-cyanoalanine + H2O -> glutamate + H+ + L-3-cyanoalanine  (extracellular)
   Genes: GGT5 or GGT1 or GGTLC2 or GGT7 or GGT6 or GGTLC3
   Evidence: PMID 1968061

134. gamma-glutamyl-beta-aminopropiononitrile amidohydrolase (MAR09572), EC 2.3.2.2
   glutamate + 2 H+ + L-3-cyanoalanine -> CO2 + gamma-glutamyl-3-aminopropiononitrile + H2O  (extracellular)
   Genes: GGT5 or GGT1 or GGTLC2 or GGT7 or GGT6 or GGTLC3
   Evidence: PMID 1968061

135. MAR09573, EC 2.4.1.17
   4-hydroxy-all-trans-retinyl-acetate + UDP-glucuronate -> H+ + rac-4-hydroxy-4-O-(beta-D-glucuronide)-all-trans-retinyl-acetate + UDP  (cytosol)
   Genes: UGT2B10 or UGT2A3 or UGT2B28 or UGT3A1 or UGT2B4 or UGT1A6 or UGT3A2 or UGT2B7 or UGT2A1 or UGT2B15 or UGT2B17 or UGT2B11 or UGT1A5 or UGT1A9 or UGT1A1 or UGT1A8 or UGT1A10 or UGT1A3 or UGT1A7 or UGT1A4
   Evidence: PMID 10702251

136. MAR09574, EC 2.4.1.17
   4-hydroxy-all-trans-retinyl-acetate + UDP-glucuronate -> H+ + rac-4-hydroxy-4-O-(beta-D-glucuronide)-all-trans-retinyl-acetate + UDP  (endoplasmic reticulum)
   Genes: UGT2B10 or UGT2A3 or UGT2B28 or UGT3A1 or UGT2B4 or UGT1A6 or UGT3A2 or UGT2B7 or UGT2A1 or UGT2B15 or UGT2B17 or UGT2B11 or UGT1A5 or UGT1A9 or UGT1A1 or UGT1A8 or UGT1A10 or UGT1A3 or UGT1A7 or UGT1A4
   Evidence: PMID 10702251

137. 5-methyltetrahydropteroyltri-L-glutamate:L-selenohomocysteine Se-methyltransferase (MAR09575), EC 2.1.1.13
   5-methyltetrahydropteroyltri-L-glutamate + selenohomocysteine -> selenomethionine + tetrahydropteroyltri-L-glutamate  (cytosol)
   Genes: MTR

138. Formation of Alanylalanine (MAR09798), EC 6.3.2.4
   ATP + 2 D-alanine -> ADP + H+ + Pi + D-alanyl-D-alanine  (cytosol)

139. glutathione:insulin oxidoreductase (MAR09806), EC 5.3.4.1
   2 GSH + insulin-(SS) -> GSSG + Insulin-(SH)2  (cytosol)
   Genes: PDIA5 or PDIA6 or PDIA4 or TMX3 or PDIA3 or P4HB

140. MAR20009, EC 1.1.1.328, 1.11.1.1, 1.6.5.2
   H+ + NADH + 1,4-benzoquinone -> NAD+ + hydroquinone  (nucleus)
   Genes: ADH4

141. MAR20010, EC 1.1.1.328, 1.11.1.1, 1.6.5.2
   H+ + NADH + 1,4-benzoquinone -> NAD+ + hydroquinone  (cytosol)
   Genes: ADH4

142. MAR20013, EC 1.1.99.24
   AKG + (S)-3-hydroxybutanoate -> acetoacetate + (R)-2-hydroxyglutarate  (mitochondria)
   Genes: ADHFE1

143. MAR20044, EC 1.1.1.284
   hydroxymethylglutathione + NADP+ -> formylglutathione + H+ + NADPH  (cytosol)
   Genes: ADH5

144. MAR20099, EC 3.1.1.106
   H2O + 2-O-acetyl-ADP-D-ribose -> H+ + acetate + ADP-ribose  (nucleus)
   Genes: MACROD2 or MACROD1 or OARD1

145. MAR20100
   H2O + alpha-NAD(+) -> H+ + ADP-ribose + nicotinamide  (nucleus)
   Genes: MACROD2 or MACROD1 or OARD1

146. MAR20101, EC 3.1.1.106
   H2O + 3-O-acetyl-ADP-D-ribose -> H+ + acetate + ADP-ribose  (nucleus)
   Genes: MACROD1

147. MAR20102
   2-Trans,6-Trans,10-Trans-Geranylgeranyl Diphosphate + menadiol -> PPi + menaquinol-4  (cytosol)
   Genes: UBIAD1

148. MAR20103
   2-Trans,6-Trans,10-Trans-Geranylgeranyl Diphosphate + menadiol -> PPi + menaquinol-4  (endoplasmic reticulum)
   Genes: UBIAD1

149. MAR20104
   2-Trans,6-Trans,10-Trans-Geranylgeranyl Diphosphate + menadiol -> menaquinol-4 + PPi  (Golgi apparatus)
   Genes: UBIAD1

150. MAR20105
   2-Trans,6-Trans,10-Trans-Geranylgeranyl Diphosphate + menadiol -> PPi + menaquinol-4  (nucleus)
   Genes: UBIAD1

151. ATP:phosphorylase-b phosphotransferase (MAR09488), EC 2.7.11.19
   2 [phosphorylase B] + 4 ATP -> [phosphorylase A] + 4 ADP  (cytosol)
   Genes: (PHKA1 and PHKB and PHKG1) or PHKA2 or CALM2 or PHKG2 or CALM3 or CALM1

152. [Phosphorylase a] phosphohydrolase (MAR09489), EC 3.1.3.17
   [phosphorylase A] + 4 H2O -> 2 [phosphorylase B] + 4 H+ + 4 Pi  (cytosol)

153. ATP:myosin-light-chain O-phosphotransferase (MAR09493), EC 2.7.11.18
   MAM00190c + ATP -> [myosin light chain]-phosphate + ADP  (cytosol)
   Genes: MYLK or MYLK2 or MYLK3 or MYLK4

154. [Myosin-light-chain]-phosphate phosphohydrolase (MAR09494), EC 3.1.3.53
   [myosin light chain]-phosphate + H2O -> MAM00190c + H+ + Pi  (cytosol)

155. [Pyruvate dehydrogenase (lipoamide)]-phosphate phosphohydrolase (MAR09516), EC 3.1.3.43
   [pyruvate dehydrogenase (acetyl transferring)]-phosphate + H2O -> [pyruvate dehydrogenase (acetyl transferring)] + Pi  (cytosol)
   Genes: PDP1 or PDP2

156. ATP:[pyruvate dehydrogenase (lipoamide)] phosphotransferase (MAR09517), EC 2.7.11.2
   [pyruvate dehydrogenase (acetyl transferring)] + ATP -> [pyruvate dehydrogenase (acetyl transferring)]-phosphate + ADP + H+  (cytosol)
   Genes: PDK4 or PDK2 or PDK3 or PDK1

157. Vitamin K:oxidized-dithiothreitol oxidoreductase (MAR09539), EC 1.1.4.1
   H2O + oxidized dithiothreitol + vitamin K -> dithiothreitol + vitamin K epoxide  (cytosol)
   Genes: VKORC1

158. MAR09540, EC 4.4.1.16
   dithiothreitol + selenocysteine -> alanine + H+ + oxidized dithiothreitol + selenide  (cytosol)
   Genes: SCLY